Anaplerotic Reactions in Clostridium aceticum DSM 1496
Subsystem of EMBL GEMs Clostridium aceticum DSM 1496, a genome-scale metabolic model of Clostridium aceticum DSM 1496. It holds 4 reactions and 5 genes.
The model file names no subsystems; reactions are grouped by the subsystem or pathway that their identifiers have in BiGG, VMH, KEGG or MetaCyc, so a group may be only a fragment of its pathway.

reaction | equation | compartment | EC | gene rule | PMID
Malic enzyme (NAD) | L-Malate + NAD+ -> CO2 + NADH + Pyruvate | cytosol | 1.1.1.39 | WP_044825282.1 | -
Malic enzyme (NADP) | L-Malate + NADP+ -> CO2 + NADPH + Pyruvate | cytosol | 1.1.1.40 | WP_044824795.1 or WP_044825282.1 | -
Inorganic diphosphatase | H2O + Diphosphate -> H+ + 2 Phosphate | cytosol | 3.6.1.1 | WP_044822873.1 or WP_044825499.1 or WP_052661548.1 | -
Inorganic triphosphatase | H2O + Inorganic triphosphate -> H+ + Phosphate + Diphosphate | cytosol | 3.6.1.25 | WP_044822873.1 or WP_052661548.1 | -

Genes: WP_044825282.1, WP_044824795.1, WP_044822873.1, WP_044825499.1, WP_052661548.1